Pathway: Nitrogen cycle - Bacillus anthracis Sterne
KEGG pathway bat01310
Organism: Bacillus anthracis Sterne (Prokaryotes > Bacteria > Bacilli > Bacillus)
The steps and any description are KEGG's general ones. This genome's genes are matched to them by orthology.
Class: Pathway map

Assimilatory nitrate reduction, nitrate => ammonia (module M00531, partly present):
1) Nitrate => Nitrite. Nitrite + Acceptor + H2O <=> Nitrate + Reduced acceptor (R00798, EC 1.7.99.-). Catalysed by nitrate reductase / nitrite oxidoreductase, alpha subunit: BAS1977; nitrate reductase / nitrite oxidoreductase, beta subunit: BAS1978; nitrate reductase gamma subunit: BAS1980.
2) Nitrite => Ammonia. Ammonia + 2 H2O + 6 Oxidized ferredoxin <=> Nitrite + 6 Reduced ferredoxin + 6 H+ (R00790, EC 1.7.7.1). Catalysed by ferredoxin-nitrite reductase: BAS1333. Alternatively: Ammonia + 3 NAD+ + 2 H2O <=> Nitrite + 3 NADH + 3 H+ (R00787, EC 1.7.1.4). Catalysed by nitrite reductase [NAD(P)H] small subunit: BAS1996; nitrite reductase [NAD(P)H] large subunit: BAS1997. Alternatively: Ammonia + 3 NADP+ + 2 H2O <=> Nitrite + 3 NADPH + 3 H+ (R00789, EC 1.7.1.4). Catalysed by nitrite reductase [NAD(P)H] small subunit: BAS1996; nitrite reductase [NAD(P)H] large subunit: BAS1997.

Further reactions:
* Nitrate => Nitrite. Nitrate + Hydroquinone <=> Nitrite + Quinone + H2O (R09497, EC 1.7.5.1). Catalysed by nitrate reductase / nitrite oxidoreductase, alpha subunit: BAS1977; nitrate reductase / nitrite oxidoreductase, beta subunit: BAS1978; nitrate reductase gamma subunit: BAS1980.
